One subsystem of SRR9222236.asm1 (Gibbons-Lab/2021_microbiome_course_data), a genome-scale metabolic model of an organism or community that the file does not name: 17 reactions and 10 genes.
The model file names no subsystems; reactions are grouped by the subsystem or pathway that their identifiers have in BiGG, VMH, KEGG or MetaCyc, so a group may be only a fragment of its pathway.

- H2O + NAD+ + Propanal => 2 H+ + NADH + Propionate (n-C3:0) in the cytosol. Aldehyde dehydrogenase  propanal  NAD, encoded by k79_99_63.
- Aminoacetaldehyde C2H5NO + H2O + NAD+ => Glycine + 2 H+ + NADH in the cytosol. Aldehyde dehydrogenase  aminoacetaldehyde  NAD, encoded by k79_99_63.
- H2O + S Methylmalonate semialdehyde + NAD+ => 2 H+ + Methylmalonate + NADH in the cytosol. Aldehyde dehydrogenase  methylmalonate semialdehyde  NAD, encoded by k79_99_63.
- H2O + Hexanal + NAD+ => 2 H+ + Hexanoate (n-C6:0) + NADH in the cytosol. Aldehyde dehydrogenase  hexanal  NAD (EC 1.2.1.3, 1.2.1.36, 1.2.1.48, 1.2.1.5), encoded by k79_99_63.
- L-Arabinose + H+ + NADPH <=> L Arabinitol + NADP+ in the cytosol. Arabinose reductase (EC 1.1.1.2, 1.1.1.21), encoded by k79_68_102.
- Cellobiose + H2O => 2 D-Glucose in the extracellular space. Beta glucosidase  cellobiose (EC 3.2.1.21, 3.2.1.74), encoded by k79_23_50 or k79_68_105.
- H2O + Alpha Methyl D glucoside => D-Glucose + Methanol in the extracellular space. Beta glucosidase  methyl alpha D glucoside (EC 3.2.1.21), encoded by k79_23_50.
- H2O + Beta Methylglucoside => D-Glucose + Methanol in the extracellular space. Beta glucosidase (EC 3.2.1.21), encoded by k79_23_50.
- D Galactarate => 5 Dehydro 4 deoxy D glucarate + H2O in the cytosol. Galactarate dehydratase (EC 4.2.1.42), encoded by k79_24_10.
- 5 Dehydro 4 deoxy D glucarate + H+ => 2 5 Dioxopentanoate + CO2 + H2O in the cytosol. 5 dehydro 4 deoxyglucarate dehydratase, encoded by k79_18_27.
- 5 Dehydro 4 deoxy D glucarate => 2 Hydroxy 3 oxopropanoate + Pyruvate in the cytosol. 5 dehydro 4 deoxyglucarate aldolase (EC 4.1.2.20), no gene assigned.
- (R)-Glycerate + NAD+ <=> 2 Hydroxy 3 oxopropanoate + H+ + NADH in the cytosol. 2 hydroxy 3 oxopropionate reductase  NAD (EC 1.1.1.60), encoded by k79_39_27.
- D-Glucarate => 5 Dehydro 4 deoxy D glucarate + H2O in the cytosol. Glucarate dehydratase (EC 4.2.1.40), no gene assigned.
- 2-Inosose + ATP => ADP + Dihydroxyacetone phosphate + 2 H+ + Malonate semialdehyde in the cytosol. Inositol catabolic reactions  lumped, encoded by k79_106_23.
- 2-Methylcitrate <=> Methylisocitrate in the cytosol. Methyl cis aconitase, no gene assigned.
- Dextrin + 2 H2O => 2 D-Glucose in the cytosol. Maltodextrin glucosidase  dextrin, encoded by k79_60_27.
- H2O + Salicin 6-phosphate => 2 Hydroxymethyl phenol + D-Glucose 6-phosphate in the cytosol. Salicin 6 phosphate glucohydrolase (EC 3.2.1.86), encoded by k79_107_28 or k79_68_105 or (k79_107_28 and k79_68_105).

Genes: k79_99_63, k79_68_102, k79_23_50, k79_68_105, k79_18_27, k79_24_10, k79_39_27, k79_106_23, k79_60_27, k79_107_28

Subsystem: Carbohydrates and related molecules